A KEGG organism pathway
Organism: Vibrio cholerae O1 El Tor MS6 (Prokaryotes > Bacteria > other Gammaproteobacteria > Vibrio)
Genes are placed on KEGG's reference pathway by orthology. The organism may not use every step.

Reactions:
Succinate semialdehyde => Succinate. Succinate semialdehyde + NAD+ + H2O <=> Succinate + NADH + H+ (R00713, EC 1.2.1.16). Catalysed by succinate-semialdehyde dehydrogenase / glutarate-semialdehyde dehydrogenase: MS6_1521.
Succinate semialdehyde => Succinate. Succinate semialdehyde + NADP+ + H2O <=> Succinate + NADPH + H+ (R00714, EC 1.2.1.16, 1.2.1.79). Catalysed by succinate-semialdehyde dehydrogenase / glutarate-semialdehyde dehydrogenase: MS6_1521.
L-Glutamate <=> Ammonia + 2-Oxoglutarate. L-Glutamate + NAD+ + H2O <=> 2-Oxoglutarate + Ammonia + NADH + H+ (R00243, EC 1.4.1.2). Catalysed by glutamate dehydrogenase: MS6_1278.
L-Glutamate <=> Ammonia + 2-Oxoglutarate. L-Glutamate + NADP+ + H2O <=> 2-Oxoglutarate + Ammonia + NADPH + H+ (R00248, EC 1.4.1.13). Catalysed by glutamate synthase (NADPH) large chain: MS6_2107, MS6_2109; glutamate synthase (NADPH) small chain: MS6_2108, MS6_2110.
L-Glutamine + 2-Oxoglutarate => L-Glutamate. 2 L-Glutamate + NADP+ <=> L-Glutamine + 2-Oxoglutarate + NADPH + H+ (R00114, EC 1.4.1.13). Catalysed by glutamate synthase (NADPH) large chain: MS6_2107, MS6_2109; glutamate synthase (NADPH) small chain: MS6_2108, MS6_2110.
L-Glutamate => L-Glutamine. ATP + L-Glutamate + Ammonia <=> ADP + Orthophosphate + L-Glutamine (R00253, EC 6.3.1.2). Catalysed by glutamine synthetase: MS6_2461.
L-Glutamine => Ammonia + L-Glutamate. L-Glutamine + H2O <=> L-Glutamate + Ammonia (R00256, EC 3.5.1.2, 6.3.5.5). Catalysed by glutaminase: MS6_0306; carbamoyl-phosphate synthase large subunit: MS6_2121; carbamoyl-phosphate synthase small subunit: MS6_2122.
L-Glutamine => Carbamoyl phosphate. 2 ATP + L-Glutamine + HCO3- + H2O <=> 2 ADP + Orthophosphate + L-Glutamate + Carbamoyl phosphate (R00575, EC 6.3.5.5). Catalysed by carbamoyl-phosphate synthase large subunit: MS6_2121; carbamoyl-phosphate synthase small subunit: MS6_2122.
L-Glutamine => D-Glucosamine 6-phosphate. L-Glutamine + D-Fructose 6-phosphate <=> L-Glutamate + D-Glucosamine 6-phosphate (R00768, EC 2.6.1.16). Catalysed by glutamine---fructose-6-phosphate transaminase (isomerizing): MS6_0339.
L-Glutamine => 5-Phosphoribosylamine. 5-Phosphoribosylamine + Diphosphate + L-Glutamate <=> L-Glutamine + 5-Phospho-alpha-D-ribose 1-diphosphate + H2O (R01072, EC 2.4.2.14). Catalysed by amidophosphoribosyltransferase: MS6_0798.
(S)-1-Pyrroline-5-carboxylate <=> L-Glutamate. (S)-1-Pyrroline-5-carboxylate + NAD+ + 2 H2O <=> L-Glutamate + NADH + H+ (R00707, EC 1.2.1.88). Catalysed by RHH-type transcriptional regulator, proline utilization regulon repressor / proline dehydrogenase / delta 1-pyrroline-5-carboxylate dehydrogenase: MS6_A1103.
(S)-1-Pyrroline-5-carboxylate <=> L-Glutamate. (S)-1-Pyrroline-5-carboxylate + NADP+ + 2 H2O <=> L-Glutamate + NADPH + H+ (R00708, EC 1.2.1.88). Catalysed by RHH-type transcriptional regulator, proline utilization regulon repressor / proline dehydrogenase / delta 1-pyrroline-5-carboxylate dehydrogenase: MS6_A1103.
L-Alanine <=> Pyruvate. L-Alanine + 2-Oxoglutarate <=> Pyruvate + L-Glutamate (R00258, EC 2.6.1.2). Catalysed by alanine-synthesizing transaminase: MS6_1734.
Pyruvate => L-Alanine. L-Alanine + NAD+ + H2O <=> Pyruvate + Ammonia + NADH + H+ (R00396, EC 1.4.1.1). Catalysed by alanine dehydrogenase: MS6_1667.
L-Alanine => Pyruvate. L-Alanine + Glyoxylate <=> Pyruvate + Glycine (R00369, EC 2.6.1.44). Catalysed by alanine-glyoxylate transaminase / serine-glyoxylate transaminase / serine-pyruvate transaminase: MS6_0246.
L-Aspartate <=> Oxaloacetate. L-Aspartate + 2-Oxoglutarate <=> Oxaloacetate + L-Glutamate (R00355, EC 2.6.1.1). Catalysed by aspartate aminotransferase: MS6_A0565.
L-Aspartate => Oxaloacetate. L-Aspartate + H2O + Oxygen <=> Oxaloacetate + Ammonia + Hydrogen peroxide (R00357, EC 1.4.3.16). Catalysed by L-aspartate oxidase: MS6_2200.
L-Asparagine => L-Aspartate. L-Asparagine + H2O <=> L-Aspartate + Ammonia (R00485, EC 3.5.1.1). Catalysed by L-asparaginase: MS6_1751; L-asparaginase / beta-aspartyl-peptidase: MS6_2325.
L-Aspartate => Fumarate. L-Aspartate <=> Fumarate + Ammonia (R00490, EC 4.3.1.1). Catalysed by aspartate ammonia-lyase: MS6_2414.
L-Aspartate <=> L-Asparagine. ATP + L-Aspartate + L-Glutamine + H2O <=> AMP + Diphosphate + L-Asparagine + L-Glutamate (R00578, EC 6.3.5.4). Catalysed by asparagine synthase (glutamine-hydrolysing): MS6_0785.
L-Aspartate => N6-(1,2-Dicarboxyethyl)-AMP. GTP + IMP + L-Aspartate <=> GDP + Orthophosphate + N6-(1,2-Dicarboxyethyl)-AMP (R01135, EC 6.3.4.4). Catalysed by adenylosuccinate synthase: MS6_2324.
N6-(1,2-Dicarboxyethyl)-AMP => Fumarate. N6-(1,2-Dicarboxyethyl)-AMP <=> Fumarate + AMP (R01083, EC 4.3.2.2). Catalysed by adenylosuccinate lyase: MS6_0916.
L-Aspartate => N-Carbamoyl-L-aspartate. Carbamoyl phosphate + L-Aspartate <=> Orthophosphate + N-Carbamoyl-L-aspartate (R01397, EC 2.1.3.2). Catalysed by aspartate carbamoyltransferase catalytic subunit: MS6_2237; aspartate carbamoyltransferase regulatory subunit: MS6_2238.
L-Aspartate => N-(L-Arginino)succinate. ATP + L-Citrulline + L-Aspartate <=> AMP + Diphosphate + N-(L-Arginino)succinate (R01954, EC 6.3.4.5). Catalysed by argininosuccinate synthase: MS6_2362.
N-(L-Arginino)succinate => Fumarate. N-(L-Arginino)succinate <=> Fumarate + L-Arginine (R01086, EC 4.3.2.1). Catalysed by argininosuccinate lyase: MS6_2361.

Compounds on the reference map, across all species:
Ammonia; Pyruvate; L-Glutamate; 2-Oxoglutarate; Oxaloacetate; L-Alanine; Succinate; L-Aspartate; L-Glutamine; Fumarate; L-Asparagine; Citrate; Carbamoyl phosphate; Succinate semialdehyde; 4-Aminobutanoate; D-Glucosamine 6-phosphate; D-Aspartate; N-Carbamoyl-L-aspartate; 2-Oxoglutaramate; N-Acetyl-L-aspartate; 2-Oxosuccinamate; 5-Phosphoribosylamine; N-(L-Arginino)succinate; N6-(1,2-Dicarboxyethyl)-AMP; (S)-1-Pyrroline-5-carboxylate; N-Acetylaspartylglutamate; beta-Citryl-L-glutamate; N-Acetylaspartylglutamylglutamate

The pathway described above: Alanine, aspartate and glutamate metabolism - Vibrio cholerae O1 El Tor MS6
KEGG pathway vcs00250
Class: Metabolism > Amino acid metabolism

Related pathways:
Glycolysis / Gluconeogenesis; Citrate cycle (TCA cycle); Arginine biosynthesis; Purine metabolism; Pyrimidine metabolism; Glycine, serine and threonine metabolism; Monobactam biosynthesis; Lysine biosynthesis; Arginine and proline metabolism; Histidine metabolism; beta-Alanine metabolism; Cyanoamino acid metabolism; D-Amino acid metabolism; Glutathione metabolism; Amino sugar and nucleotide sugar metabolism; Pyruvate metabolism; Glyoxylate and dicarboxylate metabolism; Butanoate metabolism; C5-Branched dibasic acid metabolism; Nicotinate and nicotinamide metabolism; Pantothenate and CoA biosynthesis; Porphyrin metabolism; Nitrogen metabolism
